Cardiolipin Biosynthesis CL(14:1(11Z)/15:0/15:0/24:1(11Z)) (SMP0008840, PW009698)

Organism: Saccharomyces cerevisiae
Category: Metabolite Pathway / Metabolic

Description
The biosynthesis of cardiolipin (CL) begins in the endoplasmic reticulum. Glycerone phosphate interacts with an NADPH resulting in the release of NADP and glycerol 3-phosphate. Glycerol 3-phosphate reacts with glycerol-3-phosphate O-acyltransferase resulting in the release of 1-acyl-sn-glycerol 3-phosphate (lysophosphatidic acid or LysoPA). The resulting compound reacts with an acyl-CoA via lysophosphatidate acyltransferase, resulting in the release of a phosphatidic acid (PA or 1,2-diacyl-sn-glycerol 3-phosphate). Phosphatidic acid is transported to the mitochondrial outer membrane. Once in, it gets transported into the mitochondrial inner membrane. The phosphatidic acid reacts with cytidine triphosphate through a phosphatidate cytidyltransferase resulting in the release of a CDP-diacylglycerol (CDP-DG). The resulting compound reacts with a glycerol 3-phosphate through a CDP-diacylglycerol-glycerol-3-phosphate 3-phosphatidyltransferase resulting in the release of cytidine monophosphate and phosphatidylglycerophosphate (PGP). PGP reacts with phosphatidylglycerophosphatase GEP4 resulting in the release of phosphatidylglycerol (PG). PG reacts with a CDP-DG through a cardiolipin synthase resulting in the release of CL and cytidine monophosphate. Cardiolipin remodelling begins with the removal of an acyl chain to form 1-monolysocardiolipin (1-MLCL) via the lipase Cld1p. This is followed by the enzyme Taz1p transferring an acyl chain from a phospholipid (e.g. phosphatidylcholine) to reform cardiolipin.

Steps
1. Hydrogen Ion + Glycerone phosphate + NADPH => NADP + Glycerol 3-phosphate
2. (2E)-Hexadecenoyl-CoA + Glycerol 3-phosphate => Coenzyme A + 1-palmitoylglycerol 3-phosphate; catalyst: Glycerol-3-phosphate O-acyltransferase (GPT2, SCT1)
3. Palmityl-CoA + 1-palmitoylglycerol 3-phosphate => Coenzyme A + PA(14:1(11Z)/15:0); catalyst: oleoyl-CoA: lysophosphatidate acyltransferase (LOA1, ALE1, TGL4, SLC1, TGL5)
4. Transport: PA(14:1(11Z)/15:0) [Mitochondrial Outer Membrane] => PA(14:1(11Z)/15:0) [Inner Membrane]; transporter: Ups1/Mdm35p heterodimer (UPS1, MDM35)
5. Transport: PA(14:1(11Z)/15:0) [Endoplasmic Reticulum] => PA(14:1(11Z)/15:0) [Mitochondrial Outer Membrane]; transporter: ERMES COMPLEX (MMM1, MDM12, MDM10, MDM34)
6. Cytidine triphosphate + Hydrogen Ion + PA(14:1(11Z)/15:0) => CDP-DG(14:1(11Z)/15:0) + Pyrophosphate; catalyst: Phosphatidate cytidylyltransferase (CDS1, TAM41); EC 2.7.7.41
7. CDP-DG(14:1(11Z)/15:0) + Glycerol 3-phosphate => Cytidine monophosphate + PGP(16:0/16:0) + Hydrogen Ion; catalyst: CDP-diacylglycerol--glycerol-3-phosphate 3-phosphatidyltransferase (PGS1); EC 2.7.8.5
8. Water + PGP(16:0/16:0) => PG(16:0/16:0) + Phosphate; catalyst: Phosphatidylglycerophosphatase GEP4, mitochondrial (GEP4); EC 3.1.3.27
9. CDP-DG(15:0/24:1(11Z)) + PG(16:0/16:0) => Cytidine monophosphate + CL(14:1(11Z)/15:0/15:0/24:1(11Z)) + Hydrogen Ion; catalyst: Cardiolipin synthase (CMP-forming) (CRD1); EC 2.7.8.41
10. CL(14:1(11Z)/15:0/15:0/24:1(11Z)) => CL(14:1(11Z)/15:0/15:0/24:1(11Z)) (the change is not specified)
11. CL(14:1(11Z)/15:0/15:0/24:1(11Z)) => 1-MLCL(0:0/16:0/16:0/16:0); catalyst: lipase Cldp1 (CENPK1137D_3078)
12. 1-MLCL(0:0/16:0/16:0/16:0) => 2-MLCL(16:0/16:0/16:0/0:0)
13. 2-MLCL(16:0/16:0/16:0/0:0) => 2-MLCL(16:0/16:0/16:0/0:0) (the change is not specified)
14. 2-MLCL(16:0/16:0/16:0/0:0) => CL(14:1(11Z)/15:0/15:0/24:1(11Z)); catalyst: transacylase Taz1p (CENPK1137D_1833)

Proteins
Glycerol-3-phosphate O-acyltransferase 2 (GPT2, P36148); Glycerol-3-phosphate O-acyltransferase 1 (SCT1, P32784); acyl-CoA:lyso-phospholipid acyltransferase (ALE1, Q08548); Probable 1-acyl-sn-glycerol-3-phosphate acyltransferase (SLC1, P33333); Lipase 4 (TGL4, P36165); Lysophosphatidic acid:oleoyl-CoA acyltransferase 1 (LOA1, Q06508); Lipase 5 (TGL5, Q12043); CDP-diacylglycerol--glycerol-3-phosphate 3-phosphatidyltransferase (PGS1, P25578); Phosphatidate cytidylyltransferase, mitochondrial (TAM41, P53230); Phosphatidylglycerophosphatase GEP4, mitochondrial (GEP4, P38812); Protein UPS1, mitochondrial (UPS1, Q05776); Mitochondrial distribution and morphology protein 34 (MDM34, P53083); Phosphatidate cytidylyltransferase (CDS1, P38221); Mitochondrial distribution and morphology protein 35 (MDM35, O60200); Maintenance of mitochondrial morphology protein 1 (MMM1, P41800); Mitochondrial distribution and morphology protein 10 (MDM10, P18409); Mitochondrial distribution and morphology protein 12 (MDM12, Q92328); Cardiolipin synthase (CMP-forming) (CRD1, Q07560); lipase Cldp1 (CENPK1137D_3078, N1P9W4); transacylase Taz1p (CENPK1137D_1833, N1NWI7)

Metabolites
(2E)-Hexadecenoyl-CoA; 1-MLCL(0:0/16:0/16:0/16:0); 1-palmitoylglycerol 3-phosphate; 2-MLCL(16:0/16:0/16:0/0:0); CDP-DG(14:1(11Z)/15:0); CDP-DG(15:0/24:1(11Z)); CL(14:1(11Z)/15:0/15:0/24:1(11Z)); Coenzyme A; Cytidine monophosphate; Cytidine triphosphate; Glycerol 3-phosphate; Glycerone phosphate; Hydrogen Ion; NADP; NADPH; PA(14:1(11Z)/15:0); PG(16:0/16:0); PGP(16:0/16:0); Palmityl-CoA; Phosphate; Pyrophosphate; Water

References
PMID 8196651, PMID 7961476, PMID 15210723, PMID 7476212, PMID 8789261, PMID 9169874, PMID 11544256, PMID 8196765, PMID 24374639, PMID 7608137, PMID 1332308, PMID 8972579, PMID 8203164